# Cardiolipin Biosynthesis CL(i-14:0/i-17:0/i-14:0/a-17:0)[rac] (PW549953)

Organism: Mus musculus
Category: Metabolic
Propagated by homology from PW477288

## Description
Cardiolipin (CL) is an important component of the inner mitochondrial membrane where it constitutes about 20% of the total lipid composition. It is essential for the optimal function of numerous enzymes that are involved in mitochondrial energy metabolism (Wikipedia). Cardiolipin biosynthesis occurs mainly in the mitochondria, but there also exists an alternative synthesis route for CDP-diacylglycerol that takes place in the endoplasmic reticulum. This second route may supplement this pathway. All membrane-localized enzymes are coloured dark green in the image. First, dihydroxyacetone phosphate (or glycerone phosphate) from glycolysis is used by the cytosolic enzyme glycerol-3-phosphate dehydrogenase [NAD(+)] to synthesize sn-glycerol 3-phosphate. Second, the mitochondrial outer membrane enzyme glycerol-3-phosphate acyltransferase esterifies an acyl-group to the sn-1 position of sn-glycerol 3-phosphate to form 1-acyl-sn-glycerol 3-phosphate (lysophosphatidic acid or LPA). Third, the enzyme 1-acyl-sn-glycerol-3-phosphate acyltransferase converts LPA into phosphatidic acid (PA or 1,2-diacyl-sn-glycerol 3-phosphate) by esterifying an acyl-group to the sn-2 position of the glycerol backbone. PA is then transferred to the inner mitochondrial membrane to continue cardiolipin synthesis. Fourth, magnesium-dependent phosphatidate cytidylyltransferase catalyzes the conversion of PA into CDP-diacylglycerol. Fifth, CDP-diacylglycerol--glycerol-3-phosphate 3-phosphatidyltransferase synthesizes phosphatidylglycerophosphate (PGP). Sixth, phosphatidylglycerophosphatase and protein-tyrosine phosphatase dephosphorylates PGP to form phosphatidylglycerol (PG). Last, cardiolipin synthase catalyzes the synthesis of cardiolipin by transferring a phosphatidyl group from a second CDP-diacylglycerol to PG. It requires a divalent metal cation cofactor.

## Reactions among these elements
1. Dihydroxyacetone phosphate + NADH => Glycerol 3-phosphate + NAD; catalyst: Glycerol-3-phosphate dehydrogenase [NAD(+)], cytoplasmic (Gpd1)
2. Isotetradecanoyl-CoA + Glycerol 3-phosphate => Coenzyme A + LysoPA(i-14:0/0:0); catalyst: Glycerol-3-phosphate acyltransferase
3. LysoPA(i-14:0/0:0) + Isoheptadecanoyl-CoA => PA(i-14:0/i-17:0) + Coenzyme A; catalyst: 1-Acyl-sn-glycerol-3-phosphate acyltransferase epsilon
4. Cytidine triphosphate + PA(i-14:0/i-17:0) => Pyrophosphate + CDP-DG(i-14:0/i-17:0); catalyst: Phosphatidate cytidylyltransferase 2
5. CDP-DG(i-14:0/i-17:0) + Glycerol 3-phosphate => PGP(i-14:0/i-17:0) + Cytidine monophosphate; catalyst: CDP-diacylglycerol--glycerol-3-phosphate 3-phosphatidyltransferase, mitochondrial

## Proteins
Glycerol-3-phosphate dehydrogenase [NAD(+)], cytoplasmic (Gpd1, P13707); Glycerol-3-phosphate dehydrogenase [NAD(+)], cytoplasmic (Gpd1, Q5DTS5); 1-Acyl-sn-glycerol-3-phosphate acyltransferase epsilon (Agpat5, Q9D1E8); 1-acyl-sn-glycerol-3-phosphate acyltransferase epsilon (Agpat5, Q8CGN6); Phosphatidate cytidylyltransferase 2 (Cds2, Q99L43); Phosphatidate cytidylyltransferase 2 (Cds2, Q6NSU1); CDP-diacylglycerol--glycerol-3-phosphate 3-phosphatidyltransferase, mitochondrial (Pgs1, Q8BHF7); CDP-diacylglycerol--glycerol-3-phosphate 3-phosphatidyltransferase, mitochondrial (Pgs1, Q8R4R7); Phosphatidylglycerophosphatase and protein-tyrosine phosphatase 1 (Ptpmt1, Q66GT5); Phosphatidylglycerophosphatase and protein-tyrosine phosphatase 1 (Ptpmt1, Q9D622); Glycerol-3-phosphate acyltransferase; Cardiolipin synthase

## Genes in the diagram
Gpam, Crls1

## Metabolites
CDP-DG(i-14:0/a-17:0); CDP-DG(i-14:0/i-17:0); Coenzyme A; Cytidine monophosphate; Cytidine triphosphate; Dihydroxyacetone phosphate; Glycerol 3-phosphate; Hydrogen Ion; Isoheptadecanoyl-CoA; Isotetradecanoyl-CoA; LysoPA(i-14:0/0:0); NAD; NADH; PA(i-14:0/i-17:0); PG(16:0/16:0); PGP(i-14:0/i-17:0); Phosphate; Pyrophosphate; Water